HOT1A3_6OrMore_gapfill_model_SEED_model (wosnat/HOT1A3-model): Fatty acid biosynthesis
Organism: an organism or community that the file does not name
3 reactions and 1 gene.
The model file names no subsystems; reactions are grouped by the subsystem or pathway that their identifiers have in BiGG, VMH, KEGG or MetaCyc, so a group may be only a fragment of its pathway.

1. (3R)-3-Hydroxybutanoyl-[acyl-carrier-protein] hydro-lyase, EC 2.3.1.85, 2.3.1.86, 4.2.1.58
   D-3-Hydroxydodecanoyl-[acp] <-> H2O + (2E)-Dodecenoyl-[acp]  (cytosol_0)
   Genes: ACZ81_RS04880

2. Tetradecanoyl acyl carrier protein malonyl CoA C acyltransferasedecarboxylating oxoacyl and enoyl reducing and thioester hydrolysing, EC 1.3.1.10, 2.3.1.85
   NADP + Myristoyl-ACP -> NADPH + (2E)-Tetradecenoyl-[acp] + 2 H+  (cytosol_0)
   Genes: unknown gene

3. (3R)-3-Hydroxypalmitoyl-[acyl-carrier-protein] hydro-lyase, EC 2.3.1.85, 2.3.1.86, 4.2.1.59
   H2O + (2E)-Tetradecenoyl-[acp] -> HMA  (cytosol_0)
   Genes: unknown gene